Exchange and demand reactions in Komagataella phaffii GS115 (part 3 of 4)
Subsystem of modelPP_PH20 (edkerk/pcSecYeastSpecies), a genome-scale metabolic model of Komagataella phaffii GS115. It holds 4392 reactions.

Boundary reactions, cytoplasm, leaves the system: PFK26_no_3_fwd_complex; PFK26_no_4_fwd_complex; PGCD_no_1_fwd_complex; PGI_no_1_fwd_complex; PGI_no_1_rvs_complex; PGK_no_1_fwd_complex; PGK_no_1_rvs_complex; PGL_no_1_fwd_complex; PGL_no_2_fwd_complex; PGM_no_1_fwd_complex; PGM_no_1_rvs_complex; PGM_no_2_fwd_complex; PGM_no_2_rvs_complex; PGM_no_3_fwd_complex; PGM_no_3_rvs_complex; PGM_no_4_fwd_complex; PGM_no_4_rvs_complex; PGMT_no_1_fwd_complex; PGMT_no_1_rvs_complex; PGMT_no_2_fwd_complex; PGMT_no_2_rvs_complex; PHCDm_no_1_fwd_complex; PHETA1_no_1_fwd_complex; PHETA1_no_1_rvs_complex; PHETA1_no_2_fwd_complex; PHETA1_no_2_rvs_complex; PHETRS_no_1_fwd_complex; PHETRSm_no_1_fwd_complex; PI45BPP_PP_no_1_fwd_complex; PI45BP5P_no_1_fwd_complex; PI45BP5P_no_2_fwd_complex; PI45BP5P_no_3_fwd_complex; PIN3K_PP_no_1_fwd_complex; PIN3K_PP_no_2_fwd_complex; PINOS_PP_no_1_fwd_complex; PIt2r_no_1_fwd_complex; PIt2r_no_1_rvs_complex; PIt2r_no_2_fwd_complex; PIt2r_no_2_rvs_complex; PIt2r_no_3_fwd_complex; PIt2r_no_3_rvs_complex; PMANM_no_1_fwd_complex; PMANM_no_1_rvs_complex; PMDPHT_no_1_fwd_complex; PMEVK_no_1_fwd_complex; PMPK_no_1_fwd_complex; PMPK_no_2_fwd_complex; PNTK_no_1_fwd_complex; PPA_no_1_fwd_complex; PPA_no_2_fwd_complex; PPA_no_3_fwd_complex; PPAm_no_1_fwd_complex; PPBNGS_no_1_fwd_complex; PPCDC_no_1_fwd_complex; PPCDC_no_2_fwd_complex; PPCK_no_1_fwd_complex; PPM_no_1_fwd_complex; PPM_no_1_rvs_complex; PPND2_no_1_fwd_complex; PPNDH_no_1_fwd_complex; PPPGOm_no_1_fwd_complex; PRAGSr_no_1_fwd_complex; PRAGSr_no_1_rvs_complex; PRAIi_no_1_fwd_complex; PRAIS_no_1_fwd_complex; PRAIS_no_2_fwd_complex; PRAMPC_no_1_fwd_complex; PRASCS_no_1_fwd_complex; PRASCS_no_1_rvs_complex; PRATPP_no_1_fwd_complex; PRFGS_no_1_fwd_complex; PRMICIi_no_1_fwd_complex; PRO1xm_no_1_fwd_complex; PROTRS_no_1_fwd_complex; PROTRS_no_2_fwd_complex; PRPPS_no_1_fwd_complex; PRPPS_no_1_rvs_complex; PRPPS_no_2_fwd_complex; PRPPS_no_2_rvs_complex; PRPPS_no_3_fwd_complex; PRPPS_no_3_rvs_complex; PRPPS_no_4_fwd_complex; PRPPS_no_4_rvs_complex; PSCVTi_no_1_fwd_complex; PSERT_no_1_fwd_complex; PSP_L_no_1_fwd_complex; PSPHS_no_1_fwd_complex; PTPATi_no_1_fwd_complex; PUNP1_no_1_fwd_complex; PUNP1_no_1_rvs_complex; PUNP2_no_1_fwd_complex; PUNP2_no_1_rvs_complex; PUNP3_no_1_fwd_complex; PUNP3_no_1_rvs_complex; PUNP4_no_1_fwd_complex; PUNP4_no_1_rvs_complex; PUNP5_no_1_fwd_complex; PUNP5_no_1_rvs_complex; PUNP6_no_1_fwd_complex; PUNP6_no_1_rvs_complex; PYK_no_1_fwd_complex; PYRDC_no_1_fwd_complex; PYRDC_no_2_fwd_complex; RBFK_no_1_fwd_complex; RBFSa_no_1_fwd_complex; RBFSa_no_2_fwd_complex; RBFSb_no_1_fwd_complex; RBK_no_1_fwd_complex; RNDR1_no_1_fwd_complex; RNDR1_no_2_fwd_complex; RNDR1_no_3_fwd_complex; RNDR2_no_1_fwd_complex; RNDR2_no_2_fwd_complex; RNDR2_no_3_fwd_complex; RNDR3_no_1_fwd_complex; RNDR3_no_2_fwd_complex; RNDR4_no_1_fwd_complex; RNDR4_no_2_fwd_complex; RPE_no_1_fwd_complex; RPE_no_1_rvs_complex; RPE_no_2_fwd_complex; RPE_no_2_rvs_complex; RPI_no_1_fwd_complex; RPI_no_1_rvs_complex; RPI_no_2_fwd_complex; RPI_no_2_rvs_complex; SACCD1_no_1_fwd_complex; SACCD1_no_1_rvs_complex; SACCD2_no_1_fwd_complex; SACCD2_no_1_rvs_complex; SADT_no_1_fwd_complex; SAM24MT_no_1_fwd_complex; SBPP1er_no_1_fwd_complex; SERD_L_no_1_fwd_complex; SERD_L_no_2_fwd_complex; SERPT_no_1_fwd_complex; SERTRS_no_1_fwd_complex; SERTRS_no_2_fwd_complex; SFGTH_no_1_fwd_complex; SFGTH_no_1_rvs_complex; SHCHF_no_1_fwd_complex; SHK3D_no_1_fwd_complex; SHKK_no_1_fwd_complex; SLCBK1_no_1_fwd_complex; SLCBK2_no_1_fwd_complex; SO4ti_no_1_fwd_complex; SO4ti_no_2_fwd_complex; SPMS_no_1_fwd_complex; SPMS_no_2_fwd_complex; SPRMS_no_1_fwd_complex.
Boundary reactions, cytoplasm, leaves the system: SPRMS_no_2_fwd_complex; SQLErx_no_1_fwd_complex; SQLErx_no_2_fwd_complex; SQLErx_no_3_fwd_complex; SQLErx_no_4_fwd_complex; SQLEr_no_1_fwd_complex; SQLEr_no_2_fwd_complex; SQLS_no_1_fwd_complex; SSALy_no_1_fwd_complex; SUCCtm_no_1_fwd_complex; SUCD1m_no_1_fwd_complex; SUCD1m_no_1_rvs_complex; SUCD3_u6m_no_1_fwd_complex; SUCFUMtm_no_1_fwd_complex; SUCFUMtm_no_2_fwd_complex; SUCFUMtm_no_3_fwd_complex; SUCOASm_no_1_fwd_complex; SUCOASm_no_1_rvs_complex; SULR_no_1_fwd_complex; SULR_no_1_rvs_complex; SULR_no_2_fwd_complex; SULR_no_2_rvs_complex; TALA_no_1_fwd_complex; TALA_no_1_rvs_complex; TALA_no_2_fwd_complex; TALA_no_2_rvs_complex; TAUDO_no_1_fwd_complex; TAUDO_no_2_fwd_complex; TAUDO_no_3_fwd_complex; THFATm_no_1_fwd_complex; THFATm_no_2_fwd_complex; THFATm_no_3_fwd_complex; THFATm_no_4_fwd_complex; THFGLUS_no_1_fwd_complex; THFGLUS_no_1_rvs_complex; THFGLUS_no_2_fwd_complex; THFGLUS_no_2_rvs_complex; THRAi_no_1_fwd_complex; THRD_L_no_1_fwd_complex; THRD_L_no_2_fwd_complex; THRS_no_1_fwd_complex; THRTRS_no_1_fwd_complex; THRTRSm_no_1_fwd_complex; TKT1_no_1_fwd_complex; TKT1_no_1_rvs_complex; TKT1_no_2_fwd_complex; TKT1_no_2_rvs_complex; TKT1_no_3_fwd_complex; TKT1_no_3_rvs_complex; TKT2_no_1_fwd_complex; TKT2_no_1_rvs_complex; TKT2_no_2_fwd_complex; TKT2_no_2_rvs_complex; TKT2_no_3_fwd_complex; TKT2_no_3_rvs_complex; TMDPK_no_1_fwd_complex; TMDS_no_1_fwd_complex; TMPPP_no_1_fwd_complex; TMPPP_no_2_fwd_complex; TPI_no_1_fwd_complex; TPI_no_1_rvs_complex; TRDR_no_1_fwd_complex; TRDR_no_2_fwd_complex; TRE6PP_no_1_fwd_complex; TRE6PS_no_1_fwd_complex; TREH_no_1_fwd_complex; TRIGS_PP_no_1_fwd_complex; TRIGS_PP_no_2_fwd_complex; TRIGS_PP_no_3_fwd_complex; TRPO2_no_1_fwd_complex; TRPS1_no_1_fwd_complex; TRPS1_no_2_fwd_complex; TRPTRS_no_1_fwd_complex; TRPTRSm_no_1_fwd_complex; TYRTAi_no_1_fwd_complex; TYRTAi_no_2_fwd_complex; TYRTAi_no_3_fwd_complex; TYRTRS_no_1_fwd_complex; TYRTRSm_no_1_fwd_complex; UDPACGLP_no_1_fwd_complex; UDPACGLP_no_1_rvs_complex; UGLYCHr_no_1_fwd_complex; UGLYCHr_no_1_rvs_complex; UMPK_no_1_fwd_complex; UMPK_no_1_rvs_complex; UNK3_no_1_fwd_complex; UNK3_no_2_fwd_complex; UPP3MT_no_1_fwd_complex; UPP3S_no_1_fwd_complex; UPPDC1_no_1_fwd_complex; UPPRT_no_1_fwd_complex; UREASE_no_1_fwd_complex; UREASE_no_1_rvs_complex; URIDK2r_no_1_fwd_complex; URIDK2r_no_1_rvs_complex; URIDK2r_no_2_fwd_complex; URIDK2r_no_2_rvs_complex; URIK1_no_1_fwd_complex; URIK2_no_1_fwd_complex; VALTA_no_1_fwd_complex; VALTA_no_1_rvs_complex; VALTRS_no_1_fwd_complex; VALTRSm_no_1_fwd_complex; XYLK_no_1_fwd_complex; CCP2m_no_1_fwd_complex; CCP2m_no_2_fwd_complex; CCP2m_no_3_fwd_complex; CYOOm_no_1_fwd_complex; L_LACD2cm_no_1_fwd_complex; L_LACD2cm_no_2_fwd_complex; D_LACDcm_no_1_fwd_complex; D_LACDcm_no_2_fwd_complex; D_LACDcm_no_3_fwd_complex; D_LACDcm_no_4_fwd_complex; D_LACDcm_no_5_fwd_complex; AGTi_no_1_fwd_complex; MCITL2m_no_1_fwd_complex; AOD_no_1_fwd_complex; AOD_no_2_fwd_complex; UTPH1_no_1_fwd_complex; UTPH1_no_2_fwd_complex; ACCOACrm_no_1_fwd_complex; ACCOACrm_no_1_rvs_complex; ALCD2irm_no_1_fwd_complex; GAT1_PP_no_1_fwd_complex; GAT1_PP_no_2_fwd_complex; ALDD22x_no_1_fwd_complex; MCITSm_no_1_fwd_complex; PLD_PP_no_1_fwd_complex; LPCAT_PP_no_1_fwd_complex; PMETM_PP_no_1_fwd_complex; PMETM_PP_no_2_fwd_complex; TAGL_PP_no_1_fwd_complex; TAGL_PP_no_2_fwd_complex; TAGL_PP_no_3_fwd_complex; TAGL_PP_no_4_fwd_complex; TAGL_PP_no_5_fwd_complex; TAGL_PP_no_6_fwd_complex; PPYRDC_no_1_fwd_complex; PPYRDC_no_2_fwd_complex; PPYRDC_no_3_fwd_complex; DAS_no_1_fwd_complex; DAS_no_2_fwd_complex; EPISTAT_PP_no_1_fwd_complex; ERGSTAT_PP_no_1_fwd_complex; FECOSTAT_PP_no_1_fwd_complex; LANOSTAT_PP_no_1_fwd_complex; ZYMSTAT_PP_no_1_fwd_complex; ZYMSTESTH_PP_no_1_fwd_complex; ZYMSTESTH_PP_no_2_fwd_complex.
Boundary reactions, cytoplasm, leaves the system: DASYN_PP_no_1_fwd_complex; DASYN_PP_no_1_rvs_complex; PSERS_PP_no_1_fwd_complex; PSERDg_PP_no_1_fwd_complex; PSERDm_PP_no_1_fwd_complex; ERGSTGLCT_no_1_fwd_complex; EPISTESTH_PP_no_1_fwd_complex; EPISTESTH_PP_no_2_fwd_complex; ERGSTESTH_PP_no_1_fwd_complex; ERGSTESTH_PP_no_2_fwd_complex; FECOSTESTH_PP_no_1_fwd_complex; FECOSTESTH_PP_no_2_fwd_complex; LANOSTESTH_PP_no_1_fwd_complex; LANOSTESTH_PP_no_2_fwd_complex; 2HMHMBQMTm_no_1_fwd_complex; LALDO3_no_1_fwd_complex; LALDO3_no_2_fwd_complex; ADHAPR_PP_no_1_fwd_complex; CYSTGS_no_1_fwd_complex; PIN4K_PP_no_1_fwd_complex; PIN4K_PP_no_2_fwd_complex; MFAPS_PP_no_1_fwd_complex; MFAPS_PP_no_2_fwd_complex; PI4P5K_PP_no_1_fwd_complex; 3MOPDC_no_1_fwd_complex; SHCHD_no_1_fwd_complex; 3DH5HPBMTm_no_1_fwd_complex; 2HPMBQMTm_no_1_fwd_complex; 2HPMBQMTm_no_2_fwd_complex; 2HPMBQMTm_no_3_fwd_complex; 2HPMMBQMOm_no_1_fwd_complex; 2HPMMBQMOm_no_2_fwd_complex; HBZOPT6m_no_1_fwd_complex; 3OPHB5Hm_no_1_fwd_complex; POLYAO3_no_1_fwd_complex; ACtr_no_1_fwd_complex; ACtr_no_1_rvs_complex; PYRt_no_1_fwd_complex; ASPGLU2m_no_1_fwd_complex; ASPGLU2m_no_2_fwd_complex; GTPt2m_no_1_fwd_complex; ALAtmi_no_1_fwd_complex; COAtim_no_1_fwd_complex; UTPtm_no_1_fwd_complex; ILEtmi_no_1_fwd_complex; HISt6_no_1_fwd_complex; HISt6_no_2_fwd_complex; HISt6_no_3_fwd_complex; ILEt7_no_1_fwd_complex; ILEt7_no_2_fwd_complex; ILEt7_no_3_fwd_complex; LCYSTintv_no_1_fwd_complex; LCYSTintv_no_2_fwd_complex; LEUt7_no_1_fwd_complex; LEUt7_no_2_fwd_complex; LYSt6_no_1_fwd_complex; LYSt6_no_2_fwd_complex; LYSt6_no_3_fwd_complex; TYRt6_no_1_fwd_complex; TYRt6_no_2_fwd_complex; TYRt6_no_3_fwd_complex; TYRt7_no_1_fwd_complex; TYRt7_no_2_fwd_complex; ARGt6_no_1_fwd_complex; ASNt7_no_1_fwd_complex; ASNt7_no_2_fwd_complex; ASNt7_no_3_fwd_complex; ASPt7_no_1_fwd_complex; GLNt7_no_1_fwd_complex; GLNt7_no_2_fwd_complex; GLNt7_no_3_fwd_complex; GLNt7_no_4_fwd_complex; GTHRDabcv_no_1_fwd_complex; PIt5m_no_1_fwd_complex; PIt5m_no_1_rvs_complex; NADPH2_u6cm_no_1_fwd_complex; DABTDHR_no_1_fwd_complex; FAS1_4_no_1_fwd_complex; FAS1_6_no_1_fwd_complex; FAS1_8_no_1_fwd_complex; FAS1_10_no_1_fwd_complex; FAS1_12_no_1_fwd_complex; FAS1_14_no_1_fwd_complex; FAS1_16_no_1_fwd_complex; FAS1_18_no_1_fwd_complex; FAS2_4_no_1_fwd_complex; FAS2_6_no_1_fwd_complex; FAS2_8_no_1_fwd_complex; FAS2_10_no_1_fwd_complex; FAS2_12_no_1_fwd_complex; FAS2_14_no_1_fwd_complex; FAS2_16_no_1_fwd_complex; FAS2_18_no_1_fwd_complex; FAS3_4_no_1_fwd_complex; FAS3_6_no_1_fwd_complex; FAS3_8_no_1_fwd_complex; FAS3_10_no_1_fwd_complex; FAS3_12_no_1_fwd_complex; FAS3_14_no_1_fwd_complex; FAS3_16_no_1_fwd_complex; FAS3_18_no_1_fwd_complex; FAS4_4_no_1_fwd_complex; FAS4_6_no_1_fwd_complex; FAS4_8_no_1_fwd_complex; FAS4_10_no_1_fwd_complex; FAS4_12_no_1_fwd_complex; FAS4_14_no_1_fwd_complex; FAS4_16_no_1_fwd_complex; FAS4_18_no_1_fwd_complex; FAS5_12_no_1_fwd_complex; FAS5_14_no_1_fwd_complex; FAS5_16_no_1_fwd_complex; FAS5_18_no_1_fwd_complex; FAE1_14_no_1_fwd_complex; FAE1_16_no_1_fwd_complex; FAE1_18_no_1_fwd_complex; FAE1_20_no_1_fwd_complex; FAE1_22_no_1_fwd_complex; FAE1_22_no_2_fwd_complex; FAE1_22_no_3_fwd_complex; FAE1_24_no_1_fwd_complex; FAE1_24_no_2_fwd_complex; FAE1_24_no_3_fwd_complex; FAE1_26_no_1_fwd_complex; FAE2_14_no_1_fwd_complex; FAE2_16_no_1_fwd_complex; FAE2_18_no_1_fwd_complex; FAE2_20_no_1_fwd_complex; FAE2_22_no_1_fwd_complex; FAE2_24_no_1_fwd_complex; FAE2_26_no_1_fwd_complex; FAE3_14_no_1_fwd_complex; FAE3_16_no_1_fwd_complex; FAE3_18_no_1_fwd_complex; FAE3_20_no_1_fwd_complex; FAE3_22_no_1_fwd_complex; FAE3_24_no_1_fwd_complex; FAE3_26_no_1_fwd_complex; FAE4_14_no_1_fwd_complex; FAE4_16_no_1_fwd_complex; FAE4_18_no_1_fwd_complex; FAE4_20_no_1_fwd_complex; FAE4_22_no_1_fwd_complex; FAE4_24_no_1_fwd_complex; FAE4_26_no_1_fwd_complex; FA200COAabcp_no_1_fwd_complex; FA200COAabcp_no_2_fwd_complex; FA220COAabcp_no_1_fwd_complex; FA220COAabcp_no_2_fwd_complex; RMNDH_no_1_fwd_complex.
Boundary reactions, cytoplasm, leaves the system: RMNDH_no_1_rvs_complex; RHAMLAC_no_1_fwd_complex; RHAMLAC_no_1_rvs_complex; RHAMDH_no_1_fwd_complex; KDRALD_no_1_fwd_complex; DHAKx_no_1_fwd_complex; FBAx_no_1_fwd_complex; FBAx_no_1_rvs_complex; FBAx_no_2_fwd_complex; FBAx_no_2_rvs_complex; FBPx_no_1_fwd_complex; TKT2x_no_1_fwd_complex; TKT2x_no_1_rvs_complex; TKT2x_no_2_fwd_complex; TKT2x_no_2_rvs_complex; FBA3x_no_1_fwd_complex; FBA3x_no_1_rvs_complex; FBA3x_no_2_fwd_complex; FBA3x_no_2_rvs_complex; FBA3x_no_3_fwd_complex; FBA3x_no_3_rvs_complex; SHBPH_no_1_fwd_complex; TKT1x_no_1_fwd_complex; TKT1x_no_1_rvs_complex; TKT1x_no_2_fwd_complex; TKT1x_no_2_rvs_complex; TKT1x_no_3_fwd_complex; TKT1x_no_3_rvs_complex; RPIx_no_1_fwd_complex; RPIx_no_1_rvs_complex; RPIx_no_2_fwd_complex; RPIx_no_2_rvs_complex; PAS_chr2-1_0850_sp; sec_RAC_complex; sec_Sgt2_Get4_Get5_complex; sec_Get3_complex; sec_Dsk2p_Rad23p_Png1p_Uba1p_complex; sec_Dsk2p_Rad23p_Uba1p_complex; sec_Apl6p_Aps3p_Apm3p_Apl5p_Vam3p_Clc1p_Chc1p_Arf1p_Swa2p_Vps1p_complex; sec_Gga1p_Gga2p_Arf1p_Apl4p_Apl2p_Apm1p_Aps1p_Chc1p_Clc1p_Pep12p_Vps45p_Vps5p_Swa2p_complex; sec_Vps4p_Vps27p_Apl6p_Aps3p_Apm3p_Apl5p_Vam3p_complex; sec_Arf1p_Sec3p_Sec5p_Sec6p_Sec8p_Sec10p_Sec15p_Exo70p_Exo84p_Sec4p_Chc1p_Clc1p_complex; sec_Arf1p_Pep12p_Swa2p_Chc1p_Clc1p_Apl4p_Apl2p_Apm1p_Aps1p_complex; sec_Vps1p_Chc1p_Clc1p_complex; Mach_Ribosome_complex; Mach_Ribosome_Assembly_Factors_complex; Mach_proteasome_complex; dummyER_folding; dummyER_sp; dummy.
Boundary reactions, cytoplasm, closed by default: AT250_GQ_6803479_misfolding; AT250_GQ_6803809_misfolding; AT250_GQ_6804502_misfolding; AT250_GQ_6805214_misfolding; PAS_FragB_0008_misfolding; PAS_FragB_0061_misfolding; PAS_FragB_0064_misfolding; PAS_FragD_0026_misfolding; PAS_c034_0014_misfolding; PAS_c121_0009_misfolding; PAS_c131_0017_misfolding; PAS_c131_0021_misfolding; PAS_chr1-1_0005_misfolding; PAS_chr1-1_0006_misfolding; PAS_chr1-1_0008_misfolding; PAS_chr1-1_0054_misfolding; PAS_chr1-1_0062_misfolding; PAS_chr1-1_0067_misfolding; PAS_chr1-1_0072_misfolding; PAS_chr1-1_0079_misfolding; PAS_chr1-1_0107_misfolding; PAS_chr1-1_0111_misfolding; PAS_chr1-1_0114_misfolding; PAS_chr1-1_0132_misfolding; PAS_chr1-1_0163_misfolding; PAS_chr1-1_0164_misfolding; PAS_chr1-1_0184_misfolding; PAS_chr1-1_0195_misfolding; PAS_chr1-1_0262_misfolding; PAS_chr1-1_0275_misfolding; PAS_chr1-1_0277_misfolding; PAS_chr1-1_0280_misfolding; PAS_chr1-1_0282_misfolding; PAS_chr1-1_0299_misfolding; PAS_chr1-1_0309_misfolding; PAS_chr1-1_0313_misfolding; PAS_chr1-1_0323_misfolding; PAS_chr1-1_0324_misfolding; PAS_chr1-1_0357_misfolding; PAS_chr1-1_0360_misfolding; PAS_chr1-1_0373_misfolding; PAS_chr1-1_0389_misfolding; PAS_chr1-1_0390_misfolding; PAS_chr1-1_0394_misfolding; PAS_chr1-1_0397_misfolding; PAS_chr1-1_0402_misfolding; PAS_chr1-1_0424_misfolding; PAS_chr1-1_0427_misfolding; PAS_chr1-1_0430_misfolding; PAS_chr1-1_0436_misfolding; PAS_chr1-1_0448_misfolding; PAS_chr1-1_0457_misfolding; PAS_chr1-1_0490_misfolding; PAS_chr1-3_0016_misfolding; PAS_chr1-3_0023_misfolding; PAS_chr1-3_0028_misfolding; PAS_chr1-3_0029_misfolding; PAS_chr1-3_0033_misfolding; PAS_chr1-3_0054_misfolding; PAS_chr1-3_0078_misfolding; PAS_chr1-3_0100_misfolding; PAS_chr1-3_0122_misfolding; PAS_chr1-3_0130_misfolding; PAS_chr1-3_0187_misfolding; PAS_chr1-3_0191_misfolding; PAS_chr1-3_0195_misfolding; PAS_chr1-3_0211_misfolding; PAS_chr1-3_0239_misfolding; PAS_chr1-3_0240_misfolding; PAS_chr1-4_0003_misfolding; PAS_chr1-4_0009_misfolding; PAS_chr1-4_0015_misfolding; PAS_chr1-4_0042_misfolding; PAS_chr1-4_0047_misfolding; PAS_chr1-4_0049_misfolding; PAS_chr1-4_0074_misfolding; PAS_chr1-4_0075_misfolding; PAS_chr1-4_0082_misfolding; PAS_chr1-4_0083_misfolding; PAS_chr1-4_0095_misfolding; PAS_chr1-4_0110_misfolding; PAS_chr1-4_0139_misfolding; PAS_chr1-4_0141_misfolding; PAS_chr1-4_0144_misfolding; PAS_chr1-4_0150_misfolding; PAS_chr1-4_0153_misfolding; PAS_chr1-4_0160_misfolding; PAS_chr1-4_0181_misfolding; PAS_chr1-4_0188_misfolding; PAS_chr1-4_0198_misfolding; PAS_chr1-4_0218_misfolding; PAS_chr1-4_0222_misfolding; PAS_chr1-4_0234_misfolding; PAS_chr1-4_0249_misfolding; PAS_chr1-4_0253_misfolding; PAS_chr1-4_0264_misfolding; PAS_chr1-4_0292_misfolding; PAS_chr1-4_0293_misfolding; PAS_chr1-4_0295_misfolding; PAS_chr1-4_0303_misfolding; PAS_chr1-4_0314_misfolding; PAS_chr1-4_0329_misfolding; PAS_chr1-4_0338_misfolding; PAS_chr1-4_0380_misfolding; PAS_chr1-4_0390_misfolding; PAS_chr1-4_0392_misfolding; PAS_chr1-4_0393_misfolding; PAS_chr1-4_0429_misfolding; PAS_chr1-4_0447_misfolding; PAS_chr1-4_0450_misfolding; PAS_chr1-4_0463_misfolding; PAS_chr1-4_0489_misfolding; PAS_chr1-4_0496_misfolding; PAS_chr1-4_0519_misfolding; PAS_chr1-4_0524_misfolding; PAS_chr1-4_0534_misfolding; PAS_chr1-4_0545_misfolding; PAS_chr1-4_0551_misfolding; PAS_chr1-4_0561_misfolding; PAS_chr1-4_0566_misfolding; PAS_chr1-4_0579_misfolding; PAS_chr1-4_0598_misfolding; PAS_chr1-4_0604_misfolding; PAS_chr1-4_0608_misfolding; PAS_chr1-4_0644_misfolding; PAS_chr1-4_0659_misfolding; PAS_chr1-4_0669_misfolding; PAS_chr1-4_0697_misfolding; PAS_chr2-1_0011_misfolding; PAS_chr2-1_0014_misfolding; PAS_chr2-1_0016_misfolding; PAS_chr2-1_0037_misfolding; PAS_chr2-1_0047_misfolding; PAS_chr2-1_0060_misfolding; PAS_chr2-1_0067_misfolding; PAS_chr2-1_0093_misfolding; PAS_chr2-1_0101_misfolding; PAS_chr2-1_0107_misfolding; PAS_chr2-1_0110_misfolding; PAS_chr2-1_0115_misfolding; PAS_chr2-1_0121_misfolding; PAS_chr2-1_0158_misfolding; PAS_chr2-1_0160_misfolding; PAS_chr2-1_0173_misfolding; PAS_chr2-1_0178_misfolding; PAS_chr2-1_0191_misfolding; PAS_chr2-1_0198_misfolding; PAS_chr2-1_0202_misfolding; PAS_chr2-1_0209_misfolding; PAS_chr2-1_0221_misfolding.
Boundary reactions, cytoplasm, closed by default: PAS_chr2-1_0223_misfolding; PAS_chr2-1_0224_misfolding; PAS_chr2-1_0246_misfolding; PAS_chr2-1_0269_misfolding; PAS_chr2-1_0273_misfolding; PAS_chr2-1_0292_misfolding; PAS_chr2-1_0308_misfolding; PAS_chr2-1_0311_misfolding; PAS_chr2-1_0313_misfolding; PAS_chr2-1_0343_misfolding; PAS_chr2-1_0346_misfolding; PAS_chr2-1_0358_misfolding; PAS_chr2-1_0360_misfolding; PAS_chr2-1_0368_misfolding; PAS_chr2-1_0391_misfolding; PAS_chr2-1_0402_misfolding; PAS_chr2-1_0415_misfolding; PAS_chr2-1_0422_misfolding; PAS_chr2-1_0424_misfolding; PAS_chr2-1_0437_misfolding; PAS_chr2-1_0453_misfolding; PAS_chr2-1_0472_misfolding; PAS_chr2-1_0473_misfolding; PAS_chr2-1_0478_misfolding; PAS_chr2-1_0487_misfolding; PAS_chr2-1_0533_misfolding; PAS_chr2-1_0543_misfolding; PAS_chr2-1_0547_misfolding; PAS_chr2-1_0557_misfolding; PAS_chr2-1_0573_misfolding; PAS_chr2-1_0577_misfolding; PAS_chr2-1_0593_misfolding; PAS_chr2-1_0612_misfolding; PAS_chr2-1_0615_misfolding; PAS_chr2-1_0626_misfolding; PAS_chr2-1_0628_misfolding; PAS_chr2-1_0637_misfolding; PAS_chr2-1_0652_misfolding; PAS_chr2-1_0657_misfolding; PAS_chr2-1_0660_misfolding; PAS_chr2-1_0667_misfolding; PAS_chr2-1_0679_misfolding; PAS_chr2-1_0681_misfolding; PAS_chr2-1_0684_misfolding; PAS_chr2-1_0710_misfolding; PAS_chr2-1_0736_misfolding; PAS_chr2-1_0749_misfolding; PAS_chr2-1_0752_misfolding; PAS_chr2-1_0767_misfolding; PAS_chr2-1_0769_misfolding; PAS_chr2-1_0770_misfolding; PAS_chr2-1_0771_misfolding; PAS_chr2-1_0775_misfolding; PAS_chr2-1_0777_misfolding; PAS_chr2-1_0785_misfolding; PAS_chr2-1_0870_misfolding; PAS_chr2-1_0871_misfolding; PAS_chr2-1_0885_misfolding; PAS_chr2-2_0024_misfolding; PAS_chr2-2_0034_misfolding; PAS_chr2-2_0053_misfolding; PAS_chr2-2_0059_misfolding; PAS_chr2-2_0060_misfolding; PAS_chr2-2_0070_misfolding; PAS_chr2-2_0075_misfolding; PAS_chr2-2_0112_misfolding; PAS_chr2-2_0113_misfolding; PAS_chr2-2_0137_misfolding; PAS_chr2-2_0142_misfolding; PAS_chr2-2_0145_misfolding; PAS_chr2-2_0159_misfolding; PAS_chr2-2_0162_misfolding; PAS_chr2-2_0174_misfolding; PAS_chr2-2_0177_misfolding; PAS_chr2-2_0182_misfolding; PAS_chr2-2_0204_misfolding; PAS_chr2-2_0219_misfolding; PAS_chr2-2_0227_misfolding; PAS_chr2-2_0238_misfolding; PAS_chr2-2_0267_misfolding; PAS_chr2-2_0288_misfolding; PAS_chr2-2_0302_misfolding; PAS_chr2-2_0309_misfolding; PAS_chr2-2_0311_misfolding; PAS_chr2-2_0314_misfolding; PAS_chr2-2_0317_misfolding; PAS_chr2-2_0318_misfolding; PAS_chr2-2_0322_misfolding; PAS_chr2-2_0329_misfolding; PAS_chr2-2_0337_misfolding; PAS_chr2-2_0359_misfolding; PAS_chr2-2_0382_misfolding; PAS_chr2-2_0402_misfolding; PAS_chr2-2_0408_misfolding; PAS_chr2-2_0423_misfolding; PAS_chr2-2_0437_misfolding; PAS_chr2-2_0446_misfolding; PAS_chr2-2_0480_misfolding; PAS_chr3_0006_misfolding; PAS_chr3_0014_misfolding; PAS_chr3_0039_misfolding; PAS_chr3_0052_misfolding; PAS_chr3_0062_misfolding; PAS_chr3_0082_misfolding; PAS_chr3_0085_misfolding; PAS_chr3_0095_misfolding; PAS_chr3_0144_misfolding; PAS_chr3_0156_misfolding; PAS_chr3_0165_misfolding; PAS_chr3_0166_misfolding; PAS_chr3_0167_misfolding; PAS_chr3_0188_misfolding; PAS_chr3_0199_misfolding; PAS_chr3_0216_misfolding; PAS_chr3_0230_misfolding; PAS_chr3_0253_misfolding; PAS_chr3_0257_misfolding; PAS_chr3_0262_misfolding; PAS_chr3_0277_misfolding; PAS_chr3_0281_misfolding; PAS_chr3_0283_misfolding; PAS_chr3_0285_misfolding; PAS_chr3_0294_misfolding; PAS_chr3_0330_misfolding; PAS_chr3_0342_misfolding; PAS_chr3_0349_misfolding; PAS_chr3_0354_misfolding; PAS_chr3_0361_misfolding; PAS_chr3_0366_misfolding; PAS_chr3_0376_misfolding; PAS_chr3_0377_misfolding; PAS_chr3_0381_misfolding; PAS_chr3_0388_misfolding; PAS_chr3_0399_misfolding; PAS_chr3_0403_misfolding; PAS_chr3_0406_misfolding; PAS_chr3_0410_misfolding; PAS_chr3_0417_misfolding; PAS_chr3_0446_misfolding; PAS_chr3_0447_misfolding; PAS_chr3_0448_misfolding; PAS_chr3_0449_misfolding; PAS_chr3_0456_misfolding; PAS_chr3_0471_misfolding; PAS_chr3_0506_misfolding; PAS_chr3_0510_misfolding; PAS_chr3_0512_misfolding; PAS_chr3_0528_misfolding; PAS_chr3_0566_misfolding; PAS_chr3_0569_misfolding.
Boundary reactions, cytoplasm, closed by default: PAS_chr3_0591_misfolding; PAS_chr3_0604_misfolding; PAS_chr3_0606_misfolding; PAS_chr3_0630_misfolding; PAS_chr3_0634_misfolding; PAS_chr3_0646_misfolding; PAS_chr3_0648_misfolding; PAS_chr3_0667_misfolding; PAS_chr3_0675_misfolding; PAS_chr3_0676_misfolding; PAS_chr3_0693_misfolding; PAS_chr3_0704_misfolding; PAS_chr3_0726_misfolding; PAS_chr3_0731_misfolding; PAS_chr3_0743_misfolding; PAS_chr3_0744_misfolding; PAS_chr3_0754_misfolding; PAS_chr3_0761_misfolding; PAS_chr3_0770_misfolding; PAS_chr3_0781_misfolding; PAS_chr3_0783_misfolding; PAS_chr3_0788_misfolding; PAS_chr3_0826_misfolding; PAS_chr3_0832_misfolding; PAS_chr3_0834_misfolding; PAS_chr3_0841_misfolding; PAS_chr3_0842_misfolding; PAS_chr3_0843_misfolding; PAS_chr3_0867_misfolding; PAS_chr3_0870_misfolding; PAS_chr3_0876_misfolding; PAS_chr3_0881_misfolding; PAS_chr3_0887_misfolding; PAS_chr3_0890_misfolding; PAS_chr3_0899_misfolding; PAS_chr3_0915_misfolding; PAS_chr3_0918_misfolding; PAS_chr3_0932_misfolding; PAS_chr3_0936_misfolding; PAS_chr3_0943_misfolding; PAS_chr3_0949_misfolding; PAS_chr3_0951_misfolding; PAS_chr3_0954_misfolding; PAS_chr3_0962_misfolding; PAS_chr3_0965_misfolding; PAS_chr3_0987_misfolding; PAS_chr3_0996_misfolding; PAS_chr3_1002_misfolding; PAS_chr3_1006_misfolding; PAS_chr3_1007_misfolding; PAS_chr3_1024_misfolding; PAS_chr3_1025_misfolding; PAS_chr3_1028_misfolding; PAS_chr3_1031_misfolding; PAS_chr3_1037_misfolding; PAS_chr3_1084_misfolding; PAS_chr3_1091_misfolding; PAS_chr3_1115_misfolding; PAS_chr3_1126_misfolding; PAS_chr3_1138_misfolding; PAS_chr3_1192_misfolding; PAS_chr3_1194_misfolding; PAS_chr3_1197_misfolding; PAS_chr3_1255_misfolding; PAS_chr4_0023_misfolding; PAS_chr4_0043_misfolding; PAS_chr4_0050_misfolding; PAS_chr4_0060_misfolding; PAS_chr4_0065_misfolding; PAS_chr4_0081_misfolding; PAS_chr4_0112_misfolding; PAS_chr4_0137_misfolding; PAS_chr4_0147_misfolding; PAS_chr4_0150_misfolding; PAS_chr4_0167_misfolding; PAS_chr4_0173_misfolding; PAS_chr4_0191_misfolding; PAS_chr4_0196_misfolding; PAS_chr4_0197_misfolding; PAS_chr4_0212_misfolding; PAS_chr4_0226_misfolding; PAS_chr4_0233_misfolding; PAS_chr4_0247_misfolding; PAS_chr4_0255_misfolding; PAS_chr4_0266_misfolding; PAS_chr4_0276_misfolding; PAS_chr4_0280_misfolding; PAS_chr4_0285_misfolding; PAS_chr4_0294_misfolding; PAS_chr4_0300_misfolding; PAS_chr4_0314_misfolding; PAS_chr4_0330_misfolding; PAS_chr4_0335_misfolding; PAS_chr4_0336_misfolding; PAS_chr4_0338_misfolding; PAS_chr4_0339_misfolding; PAS_chr4_0341_misfolding; PAS_chr4_0343_misfolding; PAS_chr4_0344_misfolding; PAS_chr4_0352_misfolding; PAS_chr4_0356_misfolding; PAS_chr4_0369_misfolding; PAS_chr4_0387_misfolding; PAS_chr4_0393_misfolding; PAS_chr4_0401_misfolding; PAS_chr4_0405_misfolding; PAS_chr4_0408_misfolding; PAS_chr4_0415_misfolding; PAS_chr4_0418_misfolding; PAS_chr4_0433_misfolding; PAS_chr4_0437_misfolding; PAS_chr4_0470_misfolding; PAS_chr4_0478_misfolding; PAS_chr4_0522_misfolding; PAS_chr4_0550_misfolding; PAS_chr4_0576_misfolding; PAS_chr4_0578_misfolding; PAS_chr4_0593_misfolding; PAS_chr4_0613_misfolding; PAS_chr4_0624_misfolding; PAS_chr4_0648_misfolding; PAS_chr4_0664_misfolding; PAS_chr4_0665_misfolding; PAS_chr4_0677_misfolding; PAS_chr4_0684_misfolding; PAS_chr4_0700_misfolding; PAS_chr4_0703_misfolding; PAS_chr4_0709_misfolding; PAS_chr4_0730_misfolding; PAS_chr4_0731_misfolding; PAS_chr4_0736_misfolding; PAS_chr4_0783_misfolding; PAS_chr4_0785_misfolding; PAS_chr4_0786_misfolding; PAS_chr4_0790_misfolding; PAS_chr4_0815_misfolding; PAS_chr4_0816_misfolding; PAS_chr4_0818_misfolding; PAS_chr4_0826_misfolding; PAS_chr4_0842_misfolding; PAS_chr4_0847_misfolding; PAS_chr4_0865_misfolding; PAS_chr4_0907_misfolding; PAS_chr4_0912_misfolding; PAS_chr4_0922_misfolding; PAS_chr4_0925_misfolding; PAS_chr4_0940_misfolding; PAS_chr4_0968_misfolding; PAS_chr4_0974_misfolding; PAS_chr4_0988_misfolding.
Boundary reactions, cytoplasm, closed by default: PAS_chr4_0990_misfolding; PAS_chr4_0996_misfolding; PAS_FragB_0049_misfolding; PAS_chr1-1_0036_misfolding; PAS_chr1-1_0048_misfolding; PAS_chr1-1_0150_misfolding; PAS_chr1-1_0180_misfolding; PAS_chr1-1_0181_misfolding; PAS_chr1-1_0294_misfolding; PAS_chr1-1_0367_misfolding; PAS_chr1-3_0053_misfolding; PAS_chr1-3_0057_misfolding; PAS_chr1-3_0140_misfolding; PAS_chr1-4_0010_misfolding; PAS_chr1-4_0034_misfolding; PAS_chr1-4_0113_misfolding; PAS_chr1-4_0134_misfolding; PAS_chr1-4_0158_misfolding; PAS_chr1-4_0210_misfolding; PAS_chr1-4_0231_misfolding; PAS_chr1-4_0317_misfolding; PAS_chr1-4_0334_misfolding; PAS_chr1-4_0432_misfolding; PAS_chr1-4_0452_misfolding; PAS_chr1-4_0546_misfolding; PAS_chr1-4_0550_misfolding; PAS_chr2-1_0076_misfolding; PAS_chr2-1_0282_misfolding; PAS_chr2-1_0297_misfolding; PAS_chr2-1_0448_misfolding; PAS_chr2-1_0537_misfolding; PAS_chr2-1_0788_misfolding; PAS_chr2-1_0892_misfolding; PAS_chr2-2_0066_misfolding; PAS_chr2-2_0415_misfolding; PAS_chr3_0122_misfolding; PAS_chr3_0143_misfolding; PAS_chr3_0280_misfolding; PAS_chr3_0509_misfolding; PAS_chr3_0534_misfolding; PAS_chr3_0614_misfolding; PAS_chr3_0690_misfolding; PAS_chr3_0856_misfolding; PAS_chr3_0924_misfolding; PAS_chr3_0990_misfolding; PAS_chr3_1098_misfolding; PAS_chr4_0078_misfolding; PAS_chr4_0088_misfolding; PAS_chr4_0225_misfolding; PAS_chr4_0297_misfolding; PAS_chr4_0322_misfolding; PAS_chr4_0484_misfolding; PAS_chr4_0552_misfolding; PAS_chr4_0600_misfolding; PAS_chr4_0650_misfolding; PAS_chr4_0695_misfolding; PAS_chr4_0746_misfolding; PAS_chr4_0798_misfolding; PAS_chr4_0852_misfolding; AT250_GQ_6800282_misfolding; AT250_GQ_6803480_misfolding; AT250_GQ_6803631_misfolding; AT250_GQ_6804763_misfolding; AT250_GQ_6805098_misfolding; PAS_FragB_0036_misfolding; PAS_FragD_0013_misfolding; PAS_FragD_0014_misfolding; PAS_c034_0038_misfolding; PAS_c131_0011_misfolding; PAS_chr1-1_0031_misfolding; PAS_chr1-1_0076_misfolding; PAS_chr1-1_0183_misfolding; PAS_chr1-1_0186_misfolding; PAS_chr1-1_0189_misfolding; PAS_chr1-1_0199_misfolding; PAS_chr1-1_0216_misfolding; PAS_chr1-1_0219_misfolding; PAS_chr1-1_0236_misfolding; PAS_chr1-1_0283_misfolding; PAS_chr1-1_0302_misfolding; PAS_chr1-1_0337_misfolding; PAS_chr1-1_0345_misfolding; PAS_chr1-1_0363_misfolding; PAS_chr1-1_0364_misfolding; PAS_chr1-1_0382_misfolding; PAS_chr1-1_0439_misfolding; PAS_chr1-1_0446_misfolding; PAS_chr1-3_0034_misfolding; PAS_chr1-3_0068_misfolding; PAS_chr1-3_0101_misfolding; PAS_chr1-3_0115_misfolding; PAS_chr1-3_0151_misfolding; PAS_chr1-3_0193_misfolding; PAS_chr1-3_0258_misfolding; PAS_chr1-3_0300_misfolding; PAS_chr1-4_0063_misfolding; PAS_chr1-4_0117_misfolding; PAS_chr1-4_0235_misfolding; PAS_chr1-4_0239_misfolding; PAS_chr1-4_0262_misfolding; PAS_chr1-4_0275_misfolding; PAS_chr1-4_0352_misfolding; PAS_chr1-4_0353_misfolding; PAS_chr1-4_0412_misfolding; PAS_chr1-4_0422_misfolding; PAS_chr1-4_0461_misfolding; PAS_chr1-4_0471_misfolding; PAS_chr1-4_0491_misfolding; PAS_chr1-4_0504_misfolding; PAS_chr1-4_0507_misfolding; PAS_chr1-4_0521_misfolding; PAS_chr1-4_0567_misfolding; PAS_chr1-4_0589_misfolding; PAS_chr1-4_0680_misfolding; PAS_chr2-1_0022_misfolding; PAS_chr2-1_0086_misfolding; PAS_chr2-1_0087_misfolding; PAS_chr2-1_0105_misfolding; PAS_chr2-1_0122_misfolding; PAS_chr2-1_0164_misfolding; PAS_chr2-1_0188_misfolding; PAS_chr2-1_0222_misfolding; PAS_chr2-1_0267_misfolding; PAS_chr2-1_0291_misfolding; PAS_chr2-1_0362_misfolding; PAS_chr2-1_0380_misfolding; PAS_chr2-1_0410_misfolding; PAS_chr2-1_0482_misfolding; PAS_chr2-1_0483_misfolding; PAS_chr2-1_0486_misfolding; PAS_chr2-1_0584_misfolding; PAS_chr2-1_0597_misfolding; PAS_chr2-1_0634_misfolding; PAS_chr2-1_0656_misfolding; PAS_chr2-1_0658_misfolding; PAS_chr2-1_0728_misfolding; PAS_chr2-1_0779_misfolding; PAS_chr2-1_0783_misfolding; PAS_chr2-2_0054_misfolding; PAS_chr2-2_0073_misfolding; PAS_chr2-2_0106_misfolding; PAS_chr2-2_0109_misfolding; PAS_chr2-2_0229_misfolding; PAS_chr2-2_0247_misfolding; PAS_chr2-2_0257_misfolding; PAS_chr2-2_0326_misfolding; PAS_chr2-2_0341_misfolding; PAS_chr2-2_0412_misfolding; PAS_chr2-2_0476_misfolding; PAS_chr3_0038_misfolding.